model (BioSystemsUM/merlinv4_paper): Alanine and Aspartate Metabolism
Organism: an organism or community that the file does not name
5 reactions and 13 genes.
The model file names no subsystems; reactions are grouped by the subsystem or pathway that their identifiers have in BiGG, VMH, KEGG or MetaCyc, so a group may be only a fragment of its pathway.

reaction | equation | compartment | EC | gene rule | PMID
ASPOm: O2O2+L-Aspartate+H2OH2O=>Hydrogenperoxide+Ammonium+Oxaloacetate | O2 O2_O2 + L-Aspartate_C4H6NO4 + H2O H2O_H2O → Hydrogen peroxide_H2O2 + Ammonium_NH4 + Oxaloacetate_C4H2O5 | 11 | 1.4.3.2, 1.4.3.16 | maker_Scaffold_230-augustus-gene-0.72-mRNA-1 protein AED_0.24 eAED_0.24 QI_0|0.88|0.6|0.9|1|0.9|10|0|631 | -
ASPO1: L-Aspartate+H2OH2O+O2O2=>Oxaloacetate+Hydrogenperoxide+Ammonium | L-Aspartate_C4H6NO4 + H2O H2O_H2O + O2 O2_O2 → Oxaloacetate_C4H2O5 + Hydrogen peroxide_H2O2 + Ammonium_NH4 | 3 | 1.4.3.2, 1.4.3.16 | maker_Scaffold_230-augustus-gene-0.72-mRNA-1 protein AED_0.24 eAED_0.24 QI_0|0.88|0.6|0.9|1|0.9|10|0|631 | -
AGTix: Glyoxylate+L-Alanine=>Glycine+Pyruvate | Glyoxylate_C2HO3 + L-Alanine_C3H7NO2 → Glycine_C2H5NO2 + Pyruvate_C3H3O3 | 10 | 2.6.1.44 | maker_Scaffold_649-augustus-gene-0.56-mRNA-1 protein AED_0.01 eAED_0.02 QI_0|1|0.83|1|1|1|6|0|247 | -
AGTim: Glyoxylate+L-Alanine=>Glycine+Pyruvate | Glyoxylate_C2HO3 + L-Alanine_C3H7NO2 → Glycine_C2H5NO2 + Pyruvate_C3H3O3 | 11 | 2.6.1.44 | maker_Scaffold_649-augustus-gene-0.56-mRNA-1 protein AED_0.01 eAED_0.02 QI_0|1|0.83|1|1|1|6|0|247 | -
ASNS1: L-Aspartate+ATPC10H12N5O13P3+H2OH2O+L-Glutamine=>AMPC10H12N5O7P+L-Asparagine+Diphosphate+H++L-Glutamate | L-Aspartate_C4H6NO4 + ATP C10H12N5O13P3_C10H12N5O13P3 + H2O H2O_H2O + L-Glutamine_C5H10N2O3 → AMP C10H12N5O7P_C10H12N5O7P + L-Asparagine_C4H8N2O3 + Diphosphate_P2HO7 + H+_H + L-Glutamate_C5H8NO4 | 3 | 6.3.5.4 | maker_Scaffold_779-augustus-gene-0.74-mRNA-1 protein AED_0.14 eAED_0.14 QI_0|0.90|0.75|1|0.81|0.91|12|0|558 | -